Nicotinate and nicotinamide metabolism in an organism or community that the file does not name
Subsystem of HOT1A3_BlastKOALA_KEGG_gapfill_model_SEED_model (wosnat/HOT1A3-model), a genome-scale metabolic model of an organism or community that the file does not name. It holds 13 reactions and 15 genes.
The model file names no subsystems; reactions are grouped by the subsystem or pathway that their identifiers have in BiGG, VMH, KEGG or MetaCyc, so a group may be only a fragment of its pathway.

reaction | equation | compartment | EC | gene rule | PMID
NADPH:NAD+ oxidoreductase (B-specific) | NAD + NADPH -> NADH + NADP | cytosol_0 | 1.6.1.1, 1.6.1.2, 1.6.1.3 | ACZ81_RS18905 or ACZ81_RS16255 or ACZ81_RS18910 or ACZ81_RS18900 | -
ATP:NAD+ 2'-phosphotransferase | ATP + NAD <-> NADP + ADP + H+ | cytosol_0 | 2.7.1.23 | ACZ81_RS06990 | -
NAD+ phosphohydrolase | H2O + NAD -> AMP + 2 H+ + Nicotinamide ribonucleotide | cytosol_0 | 3.6.1.22, 3.6.1.9 | ACZ81_RS18345 or ACZ81_RS03565 | -
Nicotinamide ribonucleotide phosphohydrolase | H2O + Nicotinamide ribonucleotide -> Phosphate + N-Ribosylnicotinamide | cytosol_0 | 3.1.3.5 | ACZ81_RS03135 or ACZ81_RS19360 | -
Nicotinamide-D-ribonucleotide amidohydrolase | H2O + Nicotinamide ribonucleotide <-> NH3 + Nicotinate ribonucleotide | cytosol_0 | 3.5.1.42 | ACZ81_RS04590 | -
Nicotinate D-ribonucleotide phosphohydrolase | H2O + Nicotinate ribonucleotide -> Phosphate + Nicotinate D-ribonucleoside | cytosol_0 | 3.1.3.5 | ACZ81_RS19360 or ACZ81_RS03135 | -
Deamino-NAD+ nucleotidohydrolase | H2O + Deamido-NAD <-> AMP + 2 H+ + Nicotinate ribonucleotide | cytosol_0 | 3.6.1.22, 3.6.1.9 | ACZ81_RS03565 or ACZ81_RS18345 | -
ATP:nicotinamide-nucleotide adenylyltransferase | ATP + Nicotinate ribonucleotide -> PPi + Deamido-NAD | cytosol_0 | 2.7.7.1, 2.7.7.18 | ACZ81_RS09325 | -
deamido NAD plus ammonia ligase AMP forming | ATP + NH3 + Deamido-NAD -> NAD + PPi + AMP + 2 H+ | cytosol_0 | 6.3.1.5, 6.3.5.1 | ACZ81_RS13180 | -
ATP:nicotinamide-nucleotide adenylyltransferase | ATP + Nicotinamide ribonucleotide -> NAD + PPi | cytosol_0 | 2.7.7.1, 2.7.7.18 | ACZ81_RS09325 | -
L aspartate oxygen oxidoreductase | O2 + L-Aspartate -> H2O2 + H+ + Iminoaspartate | cytosol_0 | 1.4.3.16 | ACZ81_RS13140 | -
glycerone phosphate iminosuccinate alkyltransferase cyclizing | Glycerone-phosphate + Iminoaspartate -> 2 H2O + Phosphate + Quinolinate | cytosol_0 | 2.5.1.72 | ACZ81_RS06460 | -
Nicotinate nucleotide pyrophosphate phosphoribosyltransferase carboxylating | H+ + PRPP + Quinolinate -> CO2 + PPi + Nicotinate ribonucleotide | cytosol_0 | 2.4.2.19 | ACZ81_RS14680 | -